One subsystem of AGORA2 Escherichia coli FDA506, a genome-scale metabolic model of Escherichia coli FDA506, version 2.01: 30 reactions and 33 genes.

- D-Arabinose 5-phosphate + H2O + Phosphoenolpyruvate <=> 3-Deoxy-D-manno-octulosonate 8-phosphate + phosphate in the cytosol. 3-deoxy-D-manno-octulosonic-acid 8-phosphate synthease, reversible (EC 2.5.1.55), encoded by BE93_RS14740.
- H2O + 3-Deoxy-D-manno-octulosonate 8-phosphate => 3-Deoxy-D-manno-2-octulosonate + phosphate in the cytosol. 3-deoxy-manno-octulosonate-8-phosphatase (EC 3.1.3.45), encoded by BE93_RS04270.
- CTP + 3-Deoxy-D-manno-2-octulosonate => CMP-3-deoxy-D-manno-octulosonate + Diphosphate in the cytosol. 3-deoxy-manno-octulosonate cytidylyltransferase (EC 2.7.7.38), encoded by (BE93_RS17590 or WP_000011613.1) or (WP_000922446.1 or BE93_RS21565 or BE93_RS13600 or WP_000890958.1).
- CMP-3-deoxy-D-manno-octulosonate + KDO-lipid IV(A) <=> CMP + H+ + KDO(2)-lipid IV(A) in the cytosol. 3-deoxy-D-manno-octulosonic acid transferase (EC 2.4.99.13), no gene assigned.
- Dodecanoyl-ACP (n-C12:0ACP) + KDO(2)-lipid IV(A) => acyl carrier protein + KDO(2)-lipid IV(A) with laurate in the cytosol. Endotoxin Synthesis (lauroyl transferase) (EC 2.3.1.-), encoded by BE93_RS24520 or BE93_RS16005 or BE93_RS08170 or BE93_RS11140.
- KDO(2)-lipid IV(A) with laurate + Myristoyl-ACP (n-C14:0ACP) => acyl carrier protein + KDO(2)-lipid (A) in the cytosol. Endotoxin Synthesis (myristoyl transferase) (EC 2.3.1.-), no gene assigned.
- ADP-L-glycero-D-manno-heptose + KDO(2)-lipid (A) => ADP + H+ + heptosyl-kdo2-lipidA in the cytosol. heptosyltransferase I (LPS core synthesis) (EC 2.4.1.-), encoded by BE93_RS02210.
- ADP-L-glycero-D-manno-heptose + heptosyl-kdo2-lipidA => ADP + H+ + heptosyl-heptosyl-kdo2-lipidA in the cytosol. heptosyltransferase II (LPS core synthesis) (EC 2.4.1.-), encoded by BE93_RS02215.
- ATP + heptosyl-heptosyl-kdo2-lipidA => ADP + H+ + phospho-heptosyl-heptosyl-kdo2-lipidA in the cytosol. LPS heptose kinase I (LPS core synthesis) (EC 2.7.1.166), encoded by BE93_RS02180.
- ADP-L-glycero-D-manno-heptose + phospho-heptosyl-heptosyl-kdo2-lipidA => ADP + H+ + heptosyl-phospho-heptosyl-heptosyl-kdo2-lipidA in the cytosol. heptosyltransferase III (LPS core synthesis) (EC 2.4.1.-), encoded by BE93_RS02170.
- ATP + heptosyl-phospho-heptosyl-heptosyl-kdo2-lipidA => ADP + H+ + phospho-heptosyl-phospho-heptosyl-heptosyl-kdo2-lipidA in the cytosol. LPS heptose kinase II (LPS core synthesis) (EC 2.7.1.167), encoded by BE93_RS02190.
- CMP-3-deoxy-D-manno-octulosonate + phospho-heptosyl-phospho-heptosyl-heptosyl-kdo2-lipidA => CMP + H+ + kdo-phospho-heptosyl-phospho-heptosyl-heptosyl-kdo2-lipidA in the cytosol. 3-deoxy-D-manno-octulosonic acid transferase III (LPS core biosynthesis) (EC 2.4.99.12), no gene assigned.
- dTDP-L-rhamnose + kdo-phospho-heptosyl-phospho-heptosyl-heptosyl-kdo2-lipidA => dTDP + H+ + inner core oligosaccharide lipid A (E coli) in the cytosol. rhamnosyltransferase I (LPS core biosynthesis) (EC 2.4.1.-), no gene assigned.
- inner core oligosaccharide lipid A (E coli) + UDPglucose => glucosyl-inner core oligosaccharide lipid A + H+ + UDP in the cytosol. glucosyltransferase I (LPS core synthesis) (EC 2.4.1.-), encoded by BE93_RS02175.
- glucosyl-inner core oligosaccharide lipid A + UDPglucose => galactosyl-glucosyl-inner core oligosaccharide lipid A + H+ + UDP in the cytosol. galactosyltransferase I (LPS core synthesis) (EC 2.4.1.-), no gene assigned.
- galactosyl-glucosyl-inner core oligosaccharide lipid A + UDPglucose => glucosyl-galactosyl-glucosyl-inner core oligosaccharide lipid A + H+ + UDP in the cytosol. glucosyltransferase II (LPS core synthesis) (EC 2.4.1.-), encoded by BE93_RS02185.
- glucosyl-galactosyl-glucosyl-inner core oligosaccharide lipid A + UDPglucose => glucosyl-glucosyl-galactosyl-glucosyl-inner core oligosaccharide lipid A + H+ + UDP in the cytosol. glucosyltransferase III (LPS core synthesis) (EC 2.4.1.-), no gene assigned.
- ADP-L-glycero-D-manno-heptose + glucosyl-glucosyl-galactosyl-glucosyl-inner core oligosaccharide lipid A => ADP + core oligosaccharide lipid A + H+ in the cytosol. heptosyltransferase IV (LPS core synthesis) (EC 2.4.1.56), encoded by BE93_RS02200.
- CMP-3-deoxy-D-manno-octulosonate + 2,3,23-Tetrakis(beta-hydroxymyristoyl)-D-glucosaminyl-1,6-beta-D-glucosamine 1,4-bisphosphate => CMP + H+ + KDO-lipid IV(A) in the cytosol. 3-deoxy-D-manno-octulosonic acid transferase (EC 2.4.99.12), no gene assigned.
- Sedoheptulose 7-phosphate <=> D-Glycero-D-manno-heptose 7-phosphate in the cytosol. sedoheptulose 7-phosphate isomerase (reversible) (EC 5.3.1.-), no gene assigned.
- ATP + D-Glycero-D-manno-heptose 7-phosphate => ADP + D-Glycero-D-manno-heptose 1,7-bisphosphate + H+ in the cytosol. D-glycero-D-manno-heptose 7-phosphate kinase (EC 2.7.1.167, 2.7.7.70), no gene assigned.
- D-Glycero-D-manno-heptose 1,7-bisphosphate + H2O => D-Glycero-D-manno-heptose 1-phosphate + phosphate in the cytosol. D-glycero-D-manno-heptose 1,7-bisphosphate phosphatase (EC 3.1.3.82, 3.1.3.83), encoded by BE93_RS21435 or WP_001302045.1.
- ATP + D-Glycero-D-manno-heptose 1-phosphate + H+ => ADP-D-glycero-D-manno-heptose + Diphosphate in the cytosol. D-glycero-D-manno-hepose 1-phosphate adenyltransferase (EC 2.7.1.167, 2.7.7.70), no gene assigned.
- ADP-D-glycero-D-manno-heptose => ADP-L-glycero-D-manno-heptose in the cytosol. ADP-D-glycero-D-manno-heptose epimerase (EC 5.1.3.20), encoded by BE93_RS02220 or (WP_010917885.1 or WP_001301833.1).
- dTDP-4-dehydro-6-deoxy-L-mannose(2-) + H+ + NADPH <=> dTDP-L-rhamnose + NADP+ in the cytosol. dTDP-4-dehydrorhamnose reductase, reversible (EC 1.1.1.133), no gene assigned.
- H2O + UDP-3-O-(3-hydroxytetradecanoyl)-N-acetylglucosamine => Acetate + UDP-3-O-(3-hydroxytetradecanoyl)-D-glucosamine in the cytosol. UDP-3-O-acetylglucosamine deacetylase (EC 3.5.1.108), encoded by WP_000595482.1 or BE93_RS0124955.
- (R)-3-Hydroxytetradecanoyl-[acyl-carrier protein] + UDP-3-O-(3-hydroxytetradecanoyl)-D-glucosamine => acyl carrier protein + H+ + UDP-2,3-bis(3-hydroxytetradecanoyl)glucosamine in the cytosol. UDP-3-O-(3-hydroxymyristoyl)glucosamine acyltransferase (EC 2.3.1.191), encoded by BE93_RS21545.
- 2,3-Bis(3-hydroxytetradecanoyl)-beta-D-glucosaminyl 1-phosphate + UDP-2,3-bis(3-hydroxytetradecanoyl)glucosamine => H+ + Lipid A Disaccharide + UDP in the cytosol. Lipid A disaccaride synthase (EC 2.4.1.182), encoded by WP_000139661.1 or BE93_RS21530.
- ATP + Lipid A Disaccharide => ADP + H+ + 2,3,23-Tetrakis(beta-hydroxymyristoyl)-D-glucosaminyl-1,6-beta-D-glucosamine 1,4-bisphosphate in the cytosol. Tetraacyldisaccharide 4kinase (EC 2.7.1.130), encoded by BE93_RS17605 or WP_000570541.1.
- H2O + UDP-2,3-bis(3-hydroxytetradecanoyl)glucosamine => 2 H+ + 2,3-Bis(3-hydroxytetradecanoyl)-beta-D-glucosaminyl 1-phosphate + UMP in the cytosol. UDP-sugar hydrolase (EC 3.6.1.45), encoded by BE93_RS19630.

Subsystem: Lipopolysaccharide biosynthesis